One subsystem of output (mishakula-group/BioEMMA_article), a genome-scale metabolic model of an organism or community that the file does not name: 13 reactions and 7 genes.

1. D-ribose-5-phosphate aldose-ketose-isomerase, EC 5.3.1.6
   ribose-5-phosphate <-> D-Ribulose5-phosphate  (cytosol)
   Genes: GJPNBCKF_01782 or GJPNBCKF_02380

2. D-Ribulose-5-phosphate 3-epimerase, EC 5.1.3.1
   D-Ribulose5-phosphate <-> D-Xylulose5-phosphate  (cytosol)
   Genes: GJPNBCKF_02717

3. D-Fructose 6-phosphate:D-glyceraldehyde-3-phosphate glycolaldehyde transferase, EC 2.2.1.1
   D-fructose-6-phosphate + Glyceraldehyde3-phosphate <-> D-Xylulose5-phosphate + D-Erythrose4-phosphate  (cytosol)
   Genes: GJPNBCKF_01181 or GJPNBCKF_02400

4. Sedoheptulose-7-phosphate:D-glyceraldehyde-3-phosphate glycolaldehyde transferase, EC 2.2.1.1
   Glyceraldehyde3-phosphate + Sedoheptulose7-phosphate <-> ribose-5-phosphate + D-Xylulose5-phosphate  (cytosol)
   Genes: GJPNBCKF_01181 or GJPNBCKF_02400

5. sedoheptulose-7-phosphate:D-glyceraldehyde-3-phosphate glycolaldehydetransferase, EC 2.2.1.1
   ribose-5-phosphate + Aminofructose 6-phosphate <-> Sedoheptulose7-phosphate + Iminoerythrose 4-phosphate  (cytosol)
   Genes: GJPNBCKF_01181 or GJPNBCKF_02400

6. sedoheptulose-7-phosphate:D-glyceraldehyde-3-phosphate glyceronetransferase, EC 2.2.1.2
   Glyceraldehyde3-phosphate + Sedoheptulose7-phosphate <-> D-fructose-6-phosphate + D-Erythrose4-phosphate  (cytosol)
   Genes: GJPNBCKF_01180 or GJPNBCKF_02322

7. beta-D-Fructose 6-phosphate:D-glyceraldehyde-3-phosphate glycolaldehyde transferase, EC 2.2.1.1
   Glyceraldehyde3-phosphate + 6-O-phosphonato-beta-D-fructofuranose <-> D-Xylulose5-phosphate + D-Erythrose4-phosphate  (cytosol)
   Genes: GJPNBCKF_01181 or GJPNBCKF_02400

8. D-xylulose-5-phosphate:thiamin diphosphate glycolaldehydetransferase, EC 2.2.1.1
   TPP + D-Xylulose5-phosphate <-> Glyceraldehyde3-phosphate + 2-(1,2-Dihydroxyethyl)-TPP  (cytosol)
   Genes: GJPNBCKF_01181 or GJPNBCKF_02400

9. Sedoheptulose-7-phosphate:D-glyceraldehyde-3-phosphate glycolaldehyde transferase, EC 2.2.1.1
   Glyceraldehyde3-phosphate + Sedoheptulose7-phosphate <-> D-Xylulose5-phosphate + alpha-D-Ribose 5-phosphate  (cytosol)
   Genes: GJPNBCKF_01181 or GJPNBCKF_02400

10. D-ribose-5-phosphate aldose-ketose-isomerase, EC 5.3.1.6
   alpha-D-Ribose 5-phosphate <-> D-Ribulose5-phosphate  (cytosol)
   Genes: GJPNBCKF_01782 or GJPNBCKF_02380

11. sedoheptulose-7-phosphate:D-glyceraldehyde-3-phosphate glycolaldehydetransferase, EC 2.2.1.1
   Aminofructose 6-phosphate + alpha-D-Ribose 5-phosphate <-> Sedoheptulose7-phosphate + Iminoerythrose 4-phosphate  (cytosol)
   Genes: GJPNBCKF_01181 or GJPNBCKF_02400

12. D-Sedoheptulose-7-phosphate:thiamin diphosphate glycolaldehydetransferase, EC 2.2.1.1
   TPP + Sedoheptulose7-phosphate <-> ribose-5-phosphate + 2-(1,2-Dihydroxyethyl)-TPP  (cytosol)
   Genes: GJPNBCKF_01181 or GJPNBCKF_02400

13. D-Sedoheptulose-7-phosphate:thiamin diphosphate glycolaldehydetransferase, EC 2.2.1.1
   TPP + Sedoheptulose7-phosphate <-> 2-(1,2-Dihydroxyethyl)-TPP + alpha-D-Ribose 5-phosphate  (cytosol)
   Genes: GJPNBCKF_01181 or GJPNBCKF_02400

Genes: GJPNBCKF_01782, GJPNBCKF_02380, GJPNBCKF_01181, GJPNBCKF_02400, GJPNBCKF_02717, GJPNBCKF_01180, GJPNBCKF_02322

Subsystem: pentose phosphate pathway (non-oxidative branch)